AGORA2 Campylobacter coli 59 2: Vitamin B2 metabolism
Organism: Campylobacter coli 59 2
11 reactions and 11 genes.

1. 3,4-Dihydroxy-2-butanone-4-phosphate synthase (DB4PS), EC 4.1.99.12
   D-ribulose 5-phosphate(2-) => 3,4-dihydroxy-2-butanone 4-phosphate + Formate + proton  (cytosol)
   Genes: 887283.3.1422_6.peg

2. riboflavin synthase (RBFSa), EC 2.5.1.9
   4-(1-D-Ribitylamino)-5-aminouracil + 3,4-dihydroxy-2-butanone 4-phosphate => 6,7-Dimethyl-8-(1-D-ribityl)lumazine + 2 Water + hydrogenphosphate  (cytosol)
   Genes: 887283.3.929_8.peg

3. riboflavin synthase (RBFSb), EC 2.5.1.9
   2 6,7-Dimethyl-8-(1-D-ribityl)lumazine => 4-(1-D-Ribitylamino)-5-aminouracil + Riboflavin  (cytosol)
   Genes: 887283.3.328_10.peg

4. Riboflavin Kinase (RBFK), EC 2.7.1.26
   ATP + Riboflavin => ADP + FMN + proton  (cytosol)
   Genes: 887283.3.1405_17_19.peg

5. FMN Adenylyltransferase (FMNAT), EC 2.7.7.2
   ATP + FMN + proton => Flavin adenine dinucleotide oxidized + Diphosphate  (cytosol)
   Genes: 887283.3.1405_17_19.peg

6. diaminohydroxyphosphoribosylaminopryrimidine deaminase (25drapp) (DHPPDA2), EC 3.5.4.26
   2,5-Diamino-6-(ribosylamino)-4-(3H)-pyrimidinone 5-phosphate + Water + proton => 5-Amino-6-(5-phosphoribosylamino)uracil + Ammonium  (cytosol)
   Genes: 887283.3."1630_4.peg or 887283.3.643_2_5".peg

7. 5-amino-6-(5-phosphoribosylamino)uracil reductase (APRAUR), EC 1.1.1.193
   5-Amino-6-(5-phosphoribosylamino)uracil + proton + Nicotinamide adenine dinucleotide phosphate - reduced => 5-Amino-6-(5-phosphoribitylamino)uracil + Nicotinamide adenine dinucleotide phosphate  (cytosol)
   Genes: 887283.3.643_2_5.peg

8. pyrimidine phosphatase (PMDPHT), EC 3.1.3.-
   5-Amino-6-(5-phosphoribitylamino)uracil + Water => 4-(1-D-Ribitylamino)-5-aminouracil + hydrogenphosphate  (cytosol)

9. GTP cyclohydrolase II (GTPCII), EC 3.5.4.25
   GTP + 3 Water => 2,5-Diamino-6-hydroxy-4-(5-phosphoribosylamino)-pyrimidine + Formate + 2 proton + Diphosphate  (cytosol)
   Genes: 887283.3."1422_6.peg or 887283.3.509".peg

10. diaminohydroxyphosphoribosylaminopyrimidine deaminase (DHPPDA), EC 3.5.4.26
   2,5-Diamino-6-hydroxy-4-(5-phosphoribosylamino)-pyrimidine + Water + proton => 5-Amino-6-(5-phosphoribosylamino)uracil + Ammonium  (cytosol)
   Genes: CCO6_RS06035 and CCO6_RS06035

11. GTP diphosphokinase (GTPDPK), EC 2.7.6.5
   ATP + GTP => AMP + Guanosine 3-diphosphate 5-triphosphate + proton  (cytosol)
   Genes: CCO6_RS02880